Biotin metabolism in Staphylococcus aureus subsp aureus USA300 TCH1516
Subsystem of AGORA2 Staphylococcus aureus subsp aureus USA300 TCH1516, a genome-scale metabolic model of Staphylococcus aureus subsp aureus USA300 TCH1516, version 2.01. It holds 5 reactions and 6 genes.

- L-alanine + H+ + Pimeloyl-CoA <=> 8-Amino-7-oxononanoate + CO2 + CoA in the cytosol. 8-amino-7-oxononanoate synthase (EC 2.3.1.47), no gene assigned. MetaNetX MNXR733.
- 8-Amino-7-oxononanoate + S-Adenosyl-L-methionine <=> S-Adenosyl-4-methylthio-2-oxobutanoate + 7,8-Diaminononanoate in the cytosol. adenosylmethionine-8-amino-7-oxononanoate transaminase (EC 2.6.1.62), encoded by 451516.9.2520.peg. MetaNetX MNXR700.
- ATP + CO2 + 7,8-Diaminononanoate => ADP + Dethiobiotin + 3 H+ + phosphate in the cytosol. dethiobiotin synthase (EC 6.3.3.3), encoded by 451516.9.2521.peg. MetaNetX MNXR1455.
- S-Adenosyl-L-methionine + Dethiobiotin + Sulfur => Biotin + 5-Deoxyadenosine + H+ + L-methionine in the cytosol. Biotin synthase (EC 2.8.1.6), encoded by 451516.9.2519.peg. MetaNetX MNXR81823.
- Holocarboxylase (biotin covalent bound to Lys residue of apoC) + ATP + Bicarbonate => ADP + Carboxybiotin-carboxyl-carrier protein + H+ + phosphate in the cytosol. biotin-carboxyl-carrier-protein:carbon-dioxide ligase (ADP-forming), encoded by USA300HOU_RS08160 and unknown gene and USA300HOU_RS07450 and USA300HOU_RS08155.